Path2Models BMID000000140719: Pentose phosphate pathway
Organism: Halothermothrix orenii (strain H 168 / OCM 544 / DSM 9562)
22 reactions and 36 genes.
The model assigns no subsystems; reactions are grouped by the KEGG pathway of their KEGG reaction, so a group may be only a fragment of its pathway. Arrows are two-way because the pipeline did not curate directions.

1. D-fructose-1,6-bisphosphate D-glyceraldehyde-3-phosphate-lyase (glycerone-phosphate-forming), EC 4.1.2.13
   D-fructofuranose 1,6-bisphosphate(4-) <-> D-glyceraldehyde 3-phosphate + glycerone phosphate  (intracellular)
   Genes: Hore_18020 or MetaCyc_GHB1_1867_MONOMER or MetaCyc_GHB1_2350_MONOMER
   KEGG R01068, R01070

2. 2-deoxy-D-ribose-5-phosphate acetaldehyde-lyase (D-glyceraldehyde-3-phosphate-forming), EC 4.1.2.4
   D-glyceraldehyde 3-phosphate + acetaldehyde <-> 2-deoxy-D-ribofuranose 5-phosphate(2-)  (intracellular)
   Genes: Hore_12490 or MetaCyc_GHB1_1301_MONOMER
   KEGG R01066

3. R02750, EC 2.7.1.15
   H(+) + 2-deoxy-D-ribofuranose 5-phosphate(2-) + ADP <-> ATP + Deoxyribose  (intracellular)
   Genes: Hore_04580
   KEGG R02750

4. 2-deoxy-D-ribose 1-phosphate 1,5-phosphomutase, EC 5.4.2.7
   2-deoxy-alpha-D-ribose 1-phosphate(2-) <-> 2-deoxy-D-ribofuranose 5-phosphate(2-)  (intracellular)
   Genes: Hore_06950 or MetaCyc_GHB1_731_MONOMER
   KEGG R02749

5. Sedoheptulose-7-phosphate:D-glyceraldehyde-3-phosphate glycolaldehyde transferase, EC 2.2.1.1
   sedoheptulose 7-phosphate(2-) + D-glyceraldehyde 3-phosphate <-> D-xylulose 5-phosphate(2-) + D-ribose 5-phosphate  (intracellular)
   Genes: Hore_03290 or Hore_14410 or MetaCyc_GHB1_352_MONOMER or MetaCyc_GHB1_1496_MONOMER
   KEGG R01641

6. ATP:D-ribose-5-phosphate diphosphotransferase, EC 2.7.6.1
   H(+) + AMP + 5-phosphoribosyl diphosphate <-> ATP + D-ribose 5-phosphate  (intracellular)
   Genes: Hore_21230 or MetaCyc_GHB1_2198_MONOMER
   KEGG R01049

7. D-Ribose 1,5-phosphomutase, EC 5.4.2.2, 5.4.2.7
   alpha-D-ribose 1-phosphate(2-) <-> D-ribose 5-phosphate  (intracellular)
   Genes: Hore_06950 or Hore_17410 or MetaCyc_GHB1_731_MONOMER
   KEGG R01057

8. ATP:D-ribose 5-phosphotransferase, EC 2.7.1.15
   H(+) + ADP + D-ribose 5-phosphate <-> ATP + beta-D-ribose  (intracellular)
   Genes: Hore_04580
   KEGG R01051

9. D-ribose-5-phosphate aldose-ketose-isomerase, EC 5.3.1.20, 5.3.1.6
   D-ribulose 5-phosphate(2-) <-> D-ribose 5-phosphate  (intracellular)
   Genes: Hore_03270 or Hore_17930 or MetaCyc_GHB1_350_MONOMER or MetaCyc_GHB1_1858_MONOMER
   KEGG R01056

10. D-Ribulose-5-phosphate 3-epimerase, EC 5.1.3.1
   D-xylulose 5-phosphate(2-) <-> D-ribulose 5-phosphate(2-)  (intracellular)
   Genes: Hore_09980 or MetaCyc_GHB1_1043_MONOMER
   KEGG R01529

11. 6-phospho-D-gluconate:NADP+ 2-oxidoreductase (decarboxylating), EC 1.1.1.-, 1.1.1.44
   CO(2) + D-ribulose 5-phosphate(2-) + NADPH <-> 6-phosphonatooxy-D-gluconate + NADP(+)  (intracellular)
   Genes: Hore_16280 or MetaCyc_GHB1_1692_MONOMER
   KEGG R01528

12. 6-Phospho-D-glucono-1,5-lactone lactonohydrolase, EC 3.1.1.31
   H2O + 6-O-phosphono-D-glucono-1,5-lactone <-> H(+) + 6-phosphonatooxy-D-gluconate  (intracellular)
   Genes: MetaCyc_GHB1_1691_MONOMER
   KEGG R02035

13. D-glucose-6-phosphate:NADP+ 1-oxidoreductase, EC 1.1.1.49
   H(+) + 6-O-phosphono-D-glucono-1,5-lactone + NADPH <-> NADP(+) + beta-D-glucose 6-phosphate(2-)  (intracellular)
   Genes: Hore_16270 or MetaCyc_GHB1_1691_MONOMER
   KEGG R00835, R02736

14. alpha-D-Glucose 6-phosphate ketol-isomerase, EC 5.1.3.15, 5.3.1.9
   alpha-D-glucose 6-phosphate(2-) <-> beta-D-glucose 6-phosphate(2-)  (intracellular)
   Genes: Hore_19060 or Hore_22730
   KEGG R02739

15. D-Fructose 6-phosphate:D-glyceraldehyde-3-phosphate glycolaldehyde transferase, EC 2.2.1.1
   D-xylulose 5-phosphate(2-) + D-erythrose 4-phosphate(2-) <-> D-glyceraldehyde 3-phosphate + beta-D-fructofuranose 6-phosphate(2-)  (intracellular)
   Genes: Hore_03290 or Hore_14410 or MetaCyc_GHB1_352_MONOMER or MetaCyc_GHB1_1496_MONOMER
   KEGG R01067, R01830

16. sedoheptulose-7-phosphate:D-glyceraldehyde-3-phosphate glyceronetransferase, EC 2.2.1.2
   D-erythrose 4-phosphate(2-) + beta-D-fructofuranose 6-phosphate(2-) <-> sedoheptulose 7-phosphate(2-) + D-glyceraldehyde 3-phosphate  (intracellular)
   Genes: Hore_03280 or Hore_21800 or MetaCyc_GHB1_351_MONOMER or MetaCyc_GHB1_2256_MONOMER
   KEGG R01827, R08575

17. D-Xylulose 5-phosphate D-glyceraldehyde-3-phosphate-lyase (adding phosphate; acetyl-phosphate-forming), EC 4.1.2.22, 4.1.2.9
   H2O + acetyl phosphate(2-) + D-glyceraldehyde 3-phosphate <-> D-xylulose 5-phosphate(2-) + phosphate  (intracellular)
   KEGG R01621

18. ATP:D-fructose-6-phosphate 1-phosphotransferase, EC 2.7.1.11
   H(+) + D-fructofuranose 1,6-bisphosphate(4-) + ADP <-> ATP + beta-D-fructofuranose 6-phosphate(2-)  (intracellular)
   Genes: Hore_03210 or Hore_12700 or MetaCyc_GHB1_344_MONOMER
   KEGG R00756, R04779

19. D-Fructose-1,6-bisphosphate 1-phosphohydrolase, EC 3.1.3.11
   H2O + D-fructofuranose 1,6-bisphosphate(4-) <-> beta-D-fructofuranose 6-phosphate(2-) + phosphate  (intracellular)
   Genes: Hore_12700 or Hore_03210 or MetaCyc_GHB1_1322_MONOMER
   KEGG R00762, R04780

20. alpha-D-Glucose 6-phosphate ketol-isomerase, EC 5.3.1.9
   beta-D-fructofuranose 6-phosphate(2-) <-> alpha-D-glucose 6-phosphate(2-)  (intracellular)
   Genes: Hore_19060 or Hore_22730 or MetaCyc_GHB1_1972_MONOMER
   KEGG R02740

21. ADP:D-fructose-6-phosphate 1-phosphotransferase, EC 2.7.1.146
   H(+) + AMP + D-fructofuranose 1,6-bisphosphate(4-) <-> ADP + beta-D-fructofuranose 6-phosphate(2-)  (intracellular)
   Genes: Hore_03210 or Hore_12700
   KEGG R05805, R09084

22. D-Glucono-1,5-lactone lactonohydrolase, EC 3.1.1.17
   H2O + D-glucono-1,5-lactone <-> H(+) + D-gluconate  (intracellular)
   KEGG R01519